# De Novo Triacylglycerol Biosynthesis TG(i-22:0/i-12:0/i-16:0) (SMP0042123, PW043027)

Organism: Homo sapiens
Category: Metabolic

## Description
A triglyceride (TG, triacylglycerol, TAG, or triacylglyceride) is an ester derived from glycerol and three fatty acids. Triglycerides are the main constituents of body fat in humans and other animals, as well as vegetable fat. They are also present in the blood to enable the bidirectional transference of adipose fat and blood glucose from the liver, and are a major component of human skin oils. (Wikipedia) De novo biosynthesis of triglycerides is also known as the phosphatidic acid pathway, and it is mainly associated with the liver and adipose tissue. All membrane-localized enzymes are coloured dark green in the image. First, dihydroxyacetone phosphate (or glycerone phosphate) from glycolysis is used by the cytosolic enzyme glycerol-3-phosphate dehydrogenase [NAD(+)] to synthesize sn-glycerol 3-phosphate. Second, the mitochondrial outer membrane enzyme glycerol-3-phosphate acyltransferase esterifies an acyl-group to the sn-1 position of sn-glycerol 3-phosphate to form 1-acyl-sn-glycerol 3-phosphate (lysophosphatidic acid or LPA). The next three steps are localized to the endoplasmic reticulum membrane. The enzyme 1-acyl-sn-glycerol-3-phosphate acyltransferase converts LPA into phosphatidic acid (1,2-diacyl-sn-glycerol 3-phosphate) by esterifying an acyl-group to the sn-2 position of the glycerol backbone. Next, magnesium-dependent phosphatidate phosphatase catalyzes the conversion of phosphatidic acid into diacylglycerol. Last, the enzyme diacylglycerol O-acyltransferase synthesizes triacylglycerol from diacylglycerol and a fatty acyl-CoA.

## Reactions and transport
1. NADH + Dihydroxyacetone phosphate + Hydrogen Ion => NAD + Glycerol 3-phosphate; catalyst: Glycerol-3-phosphate dehydrogenase [NAD(+)], cytoplasmic (GPD1)
2. Isodocosanoyl-CoA + Glycerol 3-phosphate => Coenzyme A + LPA(i-22:0/0:0); catalyst: Glycerol-3-phosphate acyltransferase 1, mitochondrial (GPAM)
3. LPA(i-22:0/0:0) + Isododecanoyl-CoA => Coenzyme A + PA(i-22:0/i-12:0); catalyst: 1-acyl-sn-glycerol-3-phosphate acyltransferase alpha (AGPAT1)
4. Water + PA(i-22:0/i-12:0) => DG(i-22:0/i-12:0/0:0) + Phosphate; catalyst: Phosphatidate phosphatase LPIN1 (LPIN1)
5. Isohexadecanoyl-CoA + DG(i-22:0/i-12:0/0:0) => Coenzyme A + TG(i-22:0/i-12:0/i-16:0); catalyst: Diacylglycerol O-acyltransferase 1 (DGAT1)

## Linked pathways
Glycolysis via Dihydroxyacetone phosphate

## Proteins
Glycerol-3-phosphate acyltransferase 1, mitochondrial (GPAM, Q9HCL2); Glycerol-3-phosphate dehydrogenase [NAD(+)], cytoplasmic (GPD1, P21695); 1-acyl-sn-glycerol-3-phosphate acyltransferase alpha (AGPAT1, Q99943); Diacylglycerol O-acyltransferase 1 (DGAT1, O75907); Phosphatidate phosphatase LPIN1 (LPIN1, Q14693)

## Metabolites
Coenzyme A; DG(i-22:0/i-12:0/0:0); Dihydroxyacetone phosphate; Glycerol 3-phosphate; Hydrogen Ion; Isodocosanoyl-CoA; Isododecanoyl-CoA; Isohexadecanoyl-CoA; LPA(i-22:0/0:0); NAD; NADH; PA(i-22:0/i-12:0); Phosphate; TG(i-22:0/i-12:0/i-16:0); Water

## References
PMID 18238778, PMID 21873652, PMID 16214399, PMID 8944226, PMID 24549054, PMID 7772607, PMID 14702039, PMID 17974005